Fructose and mannose metabolism in Ligilactobacillus ruminis
Subsystem of Lactobacillus ruminis strain ATCC 27780 (Tjmoutinho/Lactobacillus), a genome-scale metabolic model of Ligilactobacillus ruminis. It holds 7 reactions and 7 genes.
The model file names no subsystems; reactions are grouped by the subsystem or pathway that their identifiers have in BiGG, VMH, KEGG or MetaCyc, so a group may be only a fragment of its pathway.

1. ATP:6-deoxy-L-galactose 1-phosphotransferase, EC 2.7.1.52
   ATP + L-Fucose <-> ADP + H+ + L-Fucose 1-phosphate  (cytosol)
   Genes: 1623_._10_._peg_._1919

2. ATP:D-fructose 1-phosphotransferase, EC 2.7.1.3
   ATP + D-Fructose <-> ADP + H+ + D-fructose-1-phosphate  (cytosol)
   Genes: 1623_._10_._peg_._112

3. ATP:D-fructose-1-phosphate 6-phosphotransferase, EC 2.7.1.56
   ATP + D-fructose-1-phosphate <-> ADP + H+ + D-fructose-1,6-bisphosphate  (cytosol)
   Genes: 1623_._10_._peg_._1919 or 1623_._10_._peg_._928

4. D-Fructose 1-phosphate D-glyceraldehyde-3-phosphate-lyase, EC 4.1.2.13
   D-fructose-1-phosphate <-> Glycerone-phosphate + D-Glyceraldehyde  (cytosol)
   Genes: 1623_._10_._peg_._1542

5. L-Rhamnulose-1-phosphate lactaldehyde-lyase, EC 4.1.2.19
   L-Rhamnulose 1-phosphate <-> Glycerone-phosphate + L-Lactaldehyde  (cytosol)
   Genes: 1623_._10_._peg_._879

6. ATP:D-glyceraldehyde 3-phosphotransferase, EC 2.7.1.28
   ATP + D-Glyceraldehyde <-> ADP + H+ + Glyceraldehyde3-phosphate  (cytosol)
   Genes: 1623_._10_._peg_._2053

7. D-Mannose 6-phosphate 1,6-phosphomutase, EC 5.4.2.8
   D-mannose-6-phosphate <-> D-Mannose1-phosphate  (cytosol)
   Genes: 1623_._10_._peg_._1815

Genes: 1623_._10_._peg_._2053, 1623_._10_._peg_._1919, 1623_._10_._peg_._928, 1623_._10_._peg_._112, 1623_._10_._peg_._1542, 1623_._10_._peg_._879, 1623_._10_._peg_._1815